One subsystem of Path2Models BMID000000141661, a genome-scale metabolic model of Yersinia pseudotuberculosis serotype I (strain IP32953): 1 reaction and 1 gene.
The model assigns no subsystems; reactions are grouped by the KEGG pathway of their KEGG reaction, so a group may be only a fragment of its pathway. Arrows are two-way because the pipeline did not curate directions.

1. Phosphatidylcholine 2-acylhydrolase, EC 3.1.1.4
   linoleate + 1-acylglycerophosphocholine ⇌ a 1,2-diacyl-sn-glycero-3-phosphocholine + H2O  (intracellular)
   Genes: YPTB0201

Subsystem: Linoleic acid metabolism